TBhypo3219 (celawson87/reverseEcology): Amino sugar and nucleotide sugar metabolism
Organism: an organism or community that the file does not name
7 reactions and 8 genes.
The model file names no subsystems; reactions are grouped by the subsystem or pathway that their identifiers have in BiGG, VMH, KEGG or MetaCyc, so a group may be only a fragment of its pathway.

1. Acetyl-CoA:D-glucosamine-1-phosphate N-acetyltransferase, EC 2.3.1.157
   Acetyl-CoA + D-Glucosamine1-phosphate -> CoA + H+ + N-Acetyl-D-glucosamine1-phosphate  (cytosol)
   Genes: TBhypo3219_CDS_1803 and TBhypo3219_CDS_1803

2. UTP:N-acetyl-alpha-D-glucosamine-1-phosphate uridylyltransferase, EC 2.7.7.23
   UTP + N-Acetyl-D-glucosamine1-phosphate <-> PPi + UDP-N-acetylglucosamine  (cytosol)
   Genes: TBhypo3219_CDS_1803 and TBhypo3219_CDS_1803

3. Phosphoenolpyruvate:UDP-N-acetyl-D-glucosamine, EC 2.5.1.7
   UDP-N-acetylglucosamine + Phosphoenolpyruvate <-> Phosphate + H+ + UDP-N-acetylglucosamine enolpyruvate  (cytosol)
   Genes: TBhypo3219_CDS_2053

4. UDP-N-acetylmuramate:NADP+ oxidoreductase, EC 1.1.1.158, 1.3.1.98
   NADP + UDP-MurNAc <-> NADPH + H+ + UDP-N-acetylglucosamine enolpyruvate  (cytosol)
   Genes: TBhypo3219_CDS_1344

5. D-Glucosamine 1-phosphate 1,6-phosphomutase, EC 5.4.2.10
   D-Glucosamine1-phosphate <-> D-Glucosamine phosphate  (cytosol)
   Genes: TBhypo3219_CDS_2492

6. D-Glucosamine-6-phosphate ketol-isomerase(deaminating), EC 3.5.99.6
   H2O + D-Glucosamine phosphate -> NH3 + D-fructose-6-phosphate  (cytosol)
   Genes: TBhypo3219_CDS_2306

7. Hexosaminidase, EC 3.2.1.52
   H2O + Chitobiose -> 2 N-Acetyl-D-glucosamine  (cytosol)
   Genes: TBhypo3219_CDS_1745 or TBhypo3219_CDS_1750 or TBhypo3219_CDS_2300

Genes: TBhypo3219_CDS_1803, TBhypo3219_CDS_2053, TBhypo3219_CDS_2492, TBhypo3219_CDS_2306, TBhypo3219_CDS_1745, TBhypo3219_CDS_1750, TBhypo3219_CDS_2300, TBhypo3219_CDS_1344